KBase model GCF_000325705.1: Streptomycin biosynthesis
Organism: Echinicola vietnamensis DSM 17526
7 reactions and 14 genes.
The model file names no subsystems; reactions are grouped by the subsystem or pathway that their identifiers have in BiGG, VMH, KEGG or MetaCyc, so a group may be only a fragment of its pathway.

1. dTTP:alpha-D-glucose-1-phosphate thymidylyltransferase (rxn01675_c0), EC 2.7.7.24
   Glucose-1-phosphate + TTP <-> PPi + dTDPglucose  (cytosol)
   Genes: ECHVI_RS11505 and ECHVI_RS08535

2. dTDPglucose 4,6-hydro-lyase (rxn01997_c0), EC 4.2.1.46
   dTDPglucose -> H2O + dTDP-4-oxo-6-deoxy-D-glucose  (cytosol)
   Genes: ECHVI_RS18500 and ECHVI_RS11355 and ECHVI_RS11350

3. dTDP-4-dehydro-6-deoxy-D-glucose 3,5-epimerase (rxn02000_c0), EC 5.1.3.13
   dTDP-4-oxo-6-deoxy-D-glucose <-> dTDP-4-oxo-L-rhamnose  (cytosol)
   Genes: ECHVI_RS05610

4. dTDP-6-deoxy-L-mannose:NADP+ 4-oxidoreductase (rxn02003_c0), EC 1.1.1.133
   NADP + dTDP-rhamnose <-> NADPH + H+ + dTDP-4-oxo-L-rhamnose  (cytosol)
   Genes: ECHVI_RS08565

5. 1D-myo-Inositol 3-phosphate phosphohydrolase (rxn00883_c0), EC 3.1.3.25
   H2O + Inositol 3-phosphate -> Phosphate + L-Inositol  (cytosol)
   Genes: ECHVI_RS04100

6. myo-Inositol:NAD+ 2-oxidoreductase (rxn00879_c0), EC 1.1.1.18
   NAD + L-Inositol <-> NADH + H+ + 2-Inosose  (cytosol)
   Genes: ECHVI_RS16430 and ECHVI_RS19515 and ECHVI_RS04945 and ECHVI_RS17680 and ECHVI_RS15105

7. ATP:D-glucose 6-phosphotransferase (rxn00216_c0), EC 2.7.1.1, 2.7.1.2
   ATP + D-Glucose <-> ADP + H+ + D-glucose-6-phosphate  (cytosol)
   Genes: ECHVI_RS18920

Genes: ECHVI_RS05610, ECHVI_RS18500, ECHVI_RS11355, ECHVI_RS11350, ECHVI_RS16430, ECHVI_RS19515, ECHVI_RS04945, ECHVI_RS17680, ECHVI_RS15105, ECHVI_RS11505, ECHVI_RS08535, ECHVI_RS04100, ECHVI_RS18920, ECHVI_RS08565